One subsystem of Path2Models BMID000000141701, a genome-scale metabolic model of Rickettsia massiliae str. AZT80: 6 reactions and 8 genes.
The model assigns no subsystems; reactions are grouped by the KEGG pathway of their KEGG reaction, so a group may be only a fragment of its pathway. Arrows are two-way because the pipeline did not curate directions.

1. pyruvate:thiamin diphosphate acetaldehydetransferase (decarboxylating), EC 1.2.4.1, 2.2.1.6, 4.1.1.1
   H(+) + H(+) + pyruvate + Thiamine diphosphate <=> CO(2) + 2-Hydroxyethyl-ThPP  (intracellular)
   Genes: RMB_06405 or RMB_06410 or RMB_01725 or RMB_04265 or RMB_04515
   KEGG R00014

2. R03270, EC 1.2.4.1
   H(+) + [Dihydrolipoyllysine-residue acetyltransferase] S-acetyldihydrolipoyllysine + Thiamine diphosphate <=> 2-Hydroxyethyl-ThPP + Enzyme N6-(lipoyl)lysine  (intracellular)
   Genes: RMB_06405 or RMB_06410 or RMB_01725 or RMB_04265 or RMB_04515
   KEGG R03270

3. enzyme N6-(dihydrolipoyl)lysine:NAD+ oxidoreductase, EC 1.8.1.4
   H(+) + NADH(2-) + Enzyme N6-(lipoyl)lysine <=> dihydrolipoylprotein + NAD(+)  (intracellular)
   Genes: RMB_01725 or RMB_04265 or RMB_01305 or RMB_01310 or RMB_04515 or RMB_06405 or RMB_06410
   KEGG R07618

4. acetyl-CoA:enzyme N6-(dihydrolipoyl)lysine S-acetyltransferase, EC 2.3.1.12
   dihydrolipoylprotein + acetyl-CoA(4-) <=> CoA + [Dihydrolipoyllysine-residue acetyltransferase] S-acetyldihydrolipoyllysine  (intracellular)
   Genes: RMB_04515 or RMB_01725 or RMB_04265 or RMB_06405 or RMB_06410
   KEGG R02569

5. pyruvate:ferredoxin 2-oxidoreductase (CoA-acetylating), EC 1.2.7.-, 1.2.7.1
   H(+) + CO(2) + reduced ferredoxin + acetyl-CoA(4-) <=> CoA + oxidized ferredoxin + pyruvate  (intracellular)
   Genes: RMB_01725 or RMB_04265 or RMB_04515 or RMB_06405 or RMB_06410
   KEGG R01196

6. ATP:pyruvate 2-O-phosphotransferase, EC 2.7.1.40
   pyruvate + ATP <=> H(+) + ADP + phosphoenolpyruvate  (intracellular)
   Genes: RMB_00750
   KEGG R00200

Genes: RMB_06405, RMB_06410, RMB_01725, RMB_04265, RMB_04515, RMB_01305, RMB_01310, RMB_00750

Subsystem: Glycolysis / Gluconeogenesis